One subsystem of ec042 (PaulineGHG/aucomana), a genome-scale metabolic model of an organism or community that the file does not name: 5 reactions and 12 genes.

1. fructose-bisphosphate aldolase class 2
   β-D-fructose 1,6-bisphosphate <-> D-glyceraldehyde 3-phosphate + glycerone phosphate  (cytosol)
   Genes: (EC042_3134) or (EC042_2329) or (EC042_3768) or (EC042_1939)

2. glyceraldehyde-3-phosphate dehydrogenase C
   D-glyceraldehyde 3-phosphate + phosphate + NAD+ <-> H+ + 3-phospho-D-glyceroyl phosphate + NADH  (cytosol)
   Genes: (EC042_1547) or (EC042_1945)

3. phosphoglycerate kinase
   3-phospho-D-glycerate + ATP <-> 3-phospho-D-glyceroyl phosphate + ADP  (cytosol)
   Genes: EC042_3135

4. fructose-1,6-bisphosphatase class II
   β-D-fructose 1,6-bisphosphate + H2O -> phosphate + β-D-fructofuranose 6-phosphate  (cytosol)
   Genes: (EC042_4710) or (EC042_4299) or (EC042_3139) or (EC042_0785)

5. glucose-6-phosphate isomerase
   D-glucopyranose 6-phosphate <-> β-D-fructofuranose 6-phosphate  (cytosol)
   Genes: EC042_4395

Subsystem: sucrose biosynthesis I (from photosynthesis)